One subsystem of 4_gapfilling_aucome (AuReMe/MeneVal), a genome-scale metabolic model of an organism or community that the file does not name: 4 reactions and 9 genes.

- H2O + N-acetyl-D-galactosamine 6-phosphate => D-galactosamine 6-phosphate + acetate in the cytosol. N-acetylglucosamine-6-phosphate deacetylase, encoded by (c0752) or (c3892).
- D-galactosamine 6-phosphate + H2O => D-tagatofuranose 6-phosphate + ammonium in the cytosol. Putative tagatose-6-phosphate ketose/aldose isomerase, encoded by c3893.
- D-tagatofuranose 6-phosphate + ATP => H+ + D-tagatofuranose 1,6-bisphosphate + ADP in the cytosol. Putative tagatose 6-phosphate kinase agaZ, encoded by (c3887) or (c2620).
- D-tagatofuranose 1,6-bisphosphate => D-glyceraldehyde 3-phosphate + glycerone phosphate in the cytosol. Tagatose-bisphosphate aldolase gatY, encoded by (c2621 and c4018) or (c3887) or (c2620) or (c3894) or (c4018) or (c4827) or (c2621).

Subsystem: N-acetyl-D-galactosamine degradation